"Arginine and proline metabolism" in an organism or community that the file does not name
Subsystem of iPfu, Genome-scale metabolic model of Pyrococcus furiosus Strain DSM 3638 (zhanglab/GEM-iPfu), a genome-scale metabolic model of an organism or community that the file does not name. It holds 6 reactions and 6 genes.

reaction | equation | compartment | EC | gene rule | PMID
proline aminopeptidase | H2O + proline dipeptide <-> L-Proline (Pro-L) + Proteinogenic amino acid | cytosol | 3.4.11.5 | PF0747 | -
Proline dehydrogenase (ProDH) | NAD + L-Proline (Pro-L) <-> NADH + Proton (H+) + (S)-1-Pyrroline-5-carboxylate (P5C) | cytosol | 1.5.1.2 | PF1246 and PF1795 | 29352105, 15064976
non-enzymatic reaction from C01165 to C03912 | L-Glutamate 5-semialdehyde (Gsa) <-> H2O + (S)-1-Pyrroline-5-carboxylate (P5C) | cytosol | - | - | 29352105
Arginase | H2O + L-Arginine (Arg-L) -> L-Ornithine (Orn) + Urea | cytosol | 3.5.3.1 | PF0499 | 18702616
L-ornithine:omega-aminotransferase (OrnAT) | 2-Oxoglutarate (Akg) + L-Ornithine (Orn) <-> L-Glutamic acid (Glu-L) + L-Glutamate 5-semialdehyde (Gsa) | cytosol | 2.6.1.19 | PF1421 | 29352105
4-Guanidinobutanamide amidohydrolase | H2O + 4-Guanidinobutanamide <-> Ammonia + 4-Guanidinobutanoate | cytosol | 3.5.1.4 | PF1099 | -

Genes: PF0747, PF0499, PF1421, PF1246, PF1795, PF1099